Nicotinate and nicotinamide metabolism in Latilactobacillus sakei
Subsystem of Latilactobacillus_sakei_ELA214391__testmultiplegenomes_RAST_fbamodel_SEED_model (TheMEMOLab/SalmonMicrobialGenomeAtlas_SMGA), a genome-scale metabolic model of Latilactobacillus sakei. It holds 9 reactions and 6 genes.
The model file names no subsystems; reactions are grouped by the subsystem or pathway that their identifiers have in BiGG, VMH, KEGG or MetaCyc, so a group may be only a fragment of its pathway.

- ATP + NAD ⇌ NADP + ADP + H+ in the cytosol_0. ATP:NAD+ 2'-phosphotransferase (EC 2.7.1.23), encoded by Latilactobacillus_sakei_ELA214391__testmultiplegenomes.RAST.CDS.1553.
- Phosphate + N-Ribosylnicotinamide ⇌ H+ + Nicotinamide + Ribose 1-phosphate in the cytosol_0. N-Ribosylnicotinamide:orthophosphate ribosyltransferase (EC 2.4.2.1), encoded by Latilactobacillus_sakei_ELA214391__testmultiplegenomes.RAST.CDS.864.
- H2O + Nicotinamide → NH3 + Niacin in the cytosol_0. Nicotinamide amidohydrolase (EC 3.5.1.19, 3.5.1.4), encoded by Latilactobacillus_sakei_ELA214391__testmultiplegenomes.RAST.CDS.1882.
- H2O + ATP + PRPP + Niacin → ADP + Phosphate + PPi + H+ + Nicotinate ribonucleotide in the cytosol_0. nicotinic acid mononucleotide pyrophosphorylase (EC 2.4.2.11, 6.3.4.21), encoded by Latilactobacillus_sakei_ELA214391__testmultiplegenomes.RAST.CDS.1683.
- ATP + Nicotinate ribonucleotide ⇌ PPi + Deamido-NAD in the cytosol_0. ATP:nicotinamide-nucleotide adenylyltransferase (EC 2.7.7.1, 2.7.7.18), encoded by Latilactobacillus_sakei_ELA214391__testmultiplegenomes.RAST.CDS.1501.
- ATP + NH3 + Deamido-NAD → NAD + PPi + AMP + 2 H+ in the cytosol_0. deamido NAD plus ammonia ligase AMP forming (EC 6.3.1.5, 6.3.5.1), encoded by Latilactobacillus_sakei_ELA214391__testmultiplegenomes.RAST.CDS.1682.
- PPi + Nicotinate ribonucleotide ⇌ PRPP + Niacin in the cytosol_0. Nicotinate D ribonucleotide diphosphate phosphoribosyltransferase (EC 2.4.2.11), encoded by Latilactobacillus_sakei_ELA214391__testmultiplegenomes.RAST.CDS.1683.
- Phosphate + Nicotinate D-ribonucleoside ⇌ H+ + Niacin + Ribose 1-phosphate in the cytosol_0. Nicotinate D-ribonucleoside:orthophosphate ribosyltransferase (EC 2.4.2.1), encoded by Latilactobacillus_sakei_ELA214391__testmultiplegenomes.RAST.CDS.864.
- ATP + Nicotinamide ribonucleotide → NAD + PPi in the cytosol_0. ATP:nicotinamide-nucleotide adenylyltransferase (EC 2.7.7.1, 2.7.7.18), encoded by Latilactobacillus_sakei_ELA214391__testmultiplegenomes.RAST.CDS.1501.